S1SBMLmodel (Benjamin-Reyes-S/MitoCore-curation-workflow): Boundary Conditions - Misc
Organism: Homo sapiens
19 reactions.

1. r0899 Beta-alanine
   beta-Alanine [cytosol] -> beta-Alanine [external] Closed in the default model.

2. FE2t iron (II) transport
   Fe2 [external] <-> Fe2 [cytosol]

3. H2Ot H2O transport via diffusion
   H2O [external] <-> H2O [cytosol]

4. Hct MitoCore Proton escape - cytosolic
   H [external] <-> H [cytosol]

5. Hmt MitoCore Proton escape - mitochondrial
   H [external] <-> H [mitochondrion]

6. SO3t MitoCore Sulfite
   Sulfite [external] <-> Sulfite [cytosol]

7. TSULt MitoCore Thiosulfate
   Thiosulfate [external] <-> Thiosulfate [cytosol]

8. r0940 hydrogen sulfide
   Hydrogen sulfide [cytosol] <-> Hydrogen sulfide [external]

9. CYANt Cyanide transport via diffusion (extracellular to cytosol)
   Cyanide ion [external] <-> Cyanide ion [cytosol]

10. TCYNTt Thiocyanate
   Thiocyanate [cytosol] <-> Thiocyanate [external]

11. r1423 Phosphate facilitated diffusion
   Orthophosphate [cytosol] <-> Orthophosphate [external]

12. FORt MitoCore Formate
   Formate [cytosol] -> Formate [external]

13. FOLt MitoCore Folate
   Folate [external] -> Folate [cytosol]

14. NADHt MitoCore NADH pool
   NADH [external] -> NADH [cytosol] Closed in the default model.

15. NADt MitoCore NAD+ pool
   NAD [external] -> NAD [cytosol] Closed in the default model.

16. NADHtm MitoCore NADH pool mitochondrial
   NADH [external] -> NADH [mitochondrion] Closed in the default model.

17. NADtm MitoCore NAD+ pool mitochondrial
   NAD [external] -> NAD [mitochondrion] Closed in the default model.

18. COt CO transporter via diffusion
   CO [cytosol] <-> CO [external]

19. NOt NO transport (diffusion)
   Nitric oxide [external] <-> Nitric oxide [cytosol]